AGORA2 Helicobacter pylori Hp P 4d: N-glycan degradation
Organism: Helicobacter pylori Hp P 4d
3 reactions and 3 genes.
Reactions are grouped by the subsystem they have in other AGORA2 strains.

1. CMP-N-acetylneuraminate:alpha-N-acetylneuraminyl-2,3-beta-D-galactoside alpha-2,8-N-acetylneuraminyltransferase (ANANBGANANT)
   CMP-N-acetyl-beta-neuraminate(2-) + alpha-N-acetylneuraminosyl-(2->3)-beta-D-galactosyl-(1->4)-beta-D-glucosylceramide(1-) <-> CMP + GD3 + H+  (cytoplasm)
   Genes: AYS66_RS07145

2. CMP-N-acetylneuraminate:alpha-N-acetylneuraminyl-2,3-beta-D-galactoside alpha-2,8-N-acetylneuraminyltransferase (ANANGAANT)
   alpha-N-Acetylneuraminyl-2,3-beta-D-galactosyl-R + CMP-N-acetyl-beta-neuraminate(2-) <-> alpha-N-Acetylneuraminyl-2,8-alpha-N-acetylneuraminyl-2,3-beta-D- galactosyl-R + CMP + H+  (cytoplasm)
   Genes: AYS66_RS07145

3. UDP-alpha-D-galactose:D-galactosyl-(1->4)-beta-D-glucosyl-R 3-beta-galactosyltransferase (GALGGT)
   D-Galactosyl-1,4-beta-D-glucosyl-R + UDP-D-galactose(2-) <-> D-Galactosyl-1,3-beta-D-galactosyl-1,4-beta-D-glucosyl-R + H+ + UDP  (cytoplasm)
   Genes: AYS66_RS06845 or WP_001142250.1